Fischerella-sp-NIES-3754 (paromita98/RECONSTRUCTION-OF-GENOME-SCALE-METABOLIC-MODEL): mevalonate pathway I
Organism: an organism or community that the file does not name
4 reactions and 2 genes.

- 2 Acetyl-CoA <-> CoA + Acetoacetyl-CoA in the cytosol. Acetyl-CoA:acetyl-CoA C-acetyltransferase (EC 2.3.1.16, 2.3.1.9), encoded by NZ_AP017305_1_1967934_1966762.
- Isopentenyldiphosphate <-> DMAPP in the cytosol. Isopentenyl-diphosphate delta3-delta2-isomerase (EC 5.3.3.2), encoded by NZ_AP017305_1_5694808_5693852.
- Acetyl-CoA + Butyryl-CoA <-> CoA + 3-Oxohexanoyl-CoA in the cytosol. butanoyl-CoA:acetyl-CoA C-butanoyltransferase (EC 2.3.1.9, 2.3.1.16), no gene assigned.
- Isopentenyl phosphate <-> DMAP in the cytosol. Isopentenyl phosphate isomerase (EC 5.3.3.2), encoded by NZ_AP017305_1_5694808_5693852.

Genes: NZ_AP017305_1_1967934_1966762, NZ_AP017305_1_5694808_5693852